Phosphatidylethanolamine Biosynthesis PE(22:0/20:4(5Z,8Z,11Z,14Z)-OH(18R)) (SMP0127549, PW129168)

Organism: Homo sapiens
Category: Metabolic

Summary:
Phosphatidylethanolamines (PE) are a class of phospholipids that incorporate a phosphoric acid headgroup into a diacylglycerol backbone. They are the second most abundant phospholipid in eukaryotic cell membranes, and contrary to phosphatidylcholine, it is concentrated with phosphatidylserine in the cell membrane's inner leaflet. In Homo sapiens, there exist two phosphatidylethanolamine biosynthesis pathways. In the visualization, all enzymes that are dark green in colour are membrane-localized. The first pathway synthesizes phosphatidylethanolamine from ethanolamine via the Kennedy pathway. First, the cytosol-localized enzyme choline/ethanolamine kinase catalyzes the conversion of choline into phosphocholine. Second, choline-phosphate cytidylyltransferase, localized to the endoplasmic reticulum membrane, catalyzes the conversion of phosphocholine to CDP-choline. Last, choline/ethanolaminephosphotransferase catalyzes phosphatidylcholine biosynthesis from CDP-choline. It requires either magnesium or manganese ions as cofactors. Phosphatidylethanolamine is also synthesized from phosphatidylserine at the mitochondrial inner membrane by phosphatidylserine decarboxylase. Phosphatidylserine, itself, is synthesized using a base-exchange reaction with phosphatidylcholine. This reaction is catalyzed by phosphatidylserine synthase which is located in the endoplasmic reticulum membrane.

Reactions among these elements:
1. Ethanolamine + Adenosine triphosphate => O-Phosphoethanolamine + Adenosine diphosphate + Hydrogen Ion; catalyst: Choline/ethanolamine kinase (CHKA)
2. Cytidine triphosphate + O-Phosphoethanolamine => Pyrophosphate + CDP-ethanolamine; catalyst: Ethanolamine-phosphate cytidylyltransferase (PCYT2)

Proteins:
Choline/ethanolamine kinase (CHKB, Q9Y259); Ethanolamine-phosphate cytidylyltransferase (PCYT2, Q99447); PhosphatidylSerine SYnthase; Choline/EthanolaminePhosphoTransferase

Genes in the diagram:
CHKA, PTDSS1, PISD, CEPT1

Metabolites:
Adenosine diphosphate; Adenosine triphosphate; Carbon dioxide; CDP-ethanolamine; Choline; Cytidine monophosphate; Cytidine triphosphate; Ethanolamine; Hydrogen Ion; L-Serine; O-Phosphoethanolamine; Phosphatidylcholine; Pyrophosphate

References:
PMID 22791820, PMID 10893425, PMID 19915674, PMID 1618328, PMID 16554811, PMID 15489334, PMID 9083101, PMID 14702039